Retinol metabolism in an organism or community that the file does not name
Subsystem of S81_minglc_871_04-11-2021 (andreas-wagner-uzh/community-assembly-2022), a genome-scale metabolic model of an organism or community that the file does not name. It holds 3 reactions.
The model file names no subsystems; reactions are grouped by the subsystem or pathway that their identifiers have in BiGG, VMH, KEGG or MetaCyc, so a group may be only a fragment of its pathway.

1. 11-cis-Retinyl-palmitate acylhydrolase (R03049)
   H2O + 11-cis-Retinyl palmitate → hdca + 11-cis-Retinol  (cytosol)

2. 11-cis-Retinol:NAD+ oxidoreductase (R03048)
   NAD + 11-cis-Retinol ⇌ NADH + H+ + 11-cis-Retinal  (cytosol)

3. Retinyl-palmitate palmitohydrolase (R02368)
   H2O + Retinol palmitate → hdca + Retinol  (cytosol)